Non-homologous end-joining - Paenibacillus polymyxa SQR-21
KEGG pathway ppq03450
Organism: Paenibacillus polymyxa SQR-21 (Prokaryotes > Bacteria > Bacilli > Paenibacillus)
Derived from the reference map by orthology, which does not show that the pathway is active here.
Class: Genetic Information Processing > Replication and repair

Nonhomologous end joining (NHEJ) eliminates DNA double-strand breaks (DSBs) by direct ligation. NHEJ involves binding of the KU heterodimer to double-stranded DNA ends, recruitment of DNA-PKcs (MRX complex in yeast), processing of ends, and recruitment of the DNA ligase IV (LIG4)-XRCC4 complex, which brings about ligation. A recent study shows that bacteria accomplish NHEJ using just two proteins (Ku and DNA ligase), whereas eukaryotes require many factors. NHEJ repairs DSBs at all stages of the cell cycle, bringing about the ligation of two DNA DSBs without the need for sequence homology, and so is error-prone.

Genes:
PPSQR21_012300: ku protein [K10979]
cDC9 (PPSQR21_003370): ATP dependent DNA ligase [K01971; EC 6.5.1.1]
PPSQR21_012210: DNA polymerase ligd, polymerase domain protein [K01971; EC 6.5.1.1]
